One subsystem of AGORA2 Bacteroides vulgatus ERR2221254, a genome-scale metabolic model of Bacteroides vulgatus ERR2221254, version 2.01: 23 reactions and 11 genes.

1. (R)-2,3-Dihydroxy-3-methylpentanoate:NADP+ oxidoreductase, EC 1.1.1.86
   (R)-2,3-Dihydroxy-3-methylpentanoate + NADP+ <-> (R)-3-Hydroxy-3-methyl-2-oxopentanoate + H+ + NADPH  (cytosol)
   Genes: ERR2221254.contigs.RAST.CDS.1238

2. (S)-2-Aceto-2-hydroxybutanoate isomerase, EC 1.1.1.86, 5.4.99.3
   (S)-2-Aceto-2-hydroxybutanoate <-> (R)-3-Hydroxy-3-methyl-2-oxopentanoate  (cytosol)
   Genes: ERR2221254.contigs.RAST.CDS.1238

3. dihydroxy-acid dehydratase (2,3-dihydroxy-3-methylbutanoate), EC 4.2.1.9
   (R)-2,3-Dihydroxy-3-methylbutanoate -> 3-methyl-2-oxobutanoate + H2O  (cytosol)
   Genes: ERR2221254.contigs.RAST.CDS.1242

4. 3-methyl-2-oxobutanoate synthase, EC 2.3.3.13, 4.1.3.12
   3-Carboxy-3-hydroxy-4-methylpentanoate + CoA + H+ <-> 3-methyl-2-oxobutanoate + Acetyl-CoA + H2O  (cytosol)
   Genes: ERR2221254.contigs.RAST.CDS.279

5. Valine Transaminase, EC 2.6.1.42, 2.6.1.6
   2-Oxoglutarate + L-valine <-> 3-methyl-2-oxobutanoate + L-glutamate  (cytosol)
   Genes: ERR2221254.contigs.RAST.CDS.1102

6. Isoleucine Transaminase, EC 2.6.1.42
   2-Oxoglutarate + L-isoleucine <-> 3-methyl-2-oxopentanoate + L-glutamate  (cytosol)
   Genes: ERR2221254.contigs.RAST.CDS.1102

7. 2-oxoisovalerate dehydrogenase (acylating; 3-methyl-2-oxopentanoate), EC 1.2.1.25
   3-methyl-2-oxopentanoate + CoA + NAD+ -> 2-methylbutanoyl-CoA(4-) + CO2 + NADH  (cytosol)

8. Leucine Transaminase, EC 2.6.1.42, 2.6.1.6, 2.6.1.67
   2-Oxoglutarate + L-leucine <-> 4-methyl-2-oxopentanoate + L-glutamate  (cytosol)
   Genes: ERR2221254.contigs.RAST.CDS.1102

9. 2-oxoisovalerate dehydrogenase (acylating; 4-methyl-2-oxopentaoate), EC 1.2.1.25
   4-methyl-2-oxopentanoate + CoA + NAD+ <-> CO2 + Isovaleryl-CoA + NADH  (cytosol)

10. Dihydroxy-acid dehydratase (2,3-dihydroxy-3-methylpentanoate), EC 4.2.1.9
   (R)-2,3-Dihydroxy-3-methylpentanoate -> 3-methyl-2-oxopentanoate + H2O  (cytosol)
   Genes: ERR2221254.contigs.RAST.CDS.1242

11. 3-isopropylmalate dehydrogenase (EC 1.1.1.85)
   3-Carboxy-2-hydroxy-4-methylpentanoate + NAD+ <-> 3-Carboxy-4-methyl-2-oxopentanoate + H+ + NADH  (cytosol)
   Genes: ERR2221254.contigs.RAST.CDS.283

12. 2-Oxo-4-methyl-3-carboxypentanoate decarboxylation, EC 1.1.1.85
   3-Carboxy-4-methyl-2-oxopentanoate + H+ -> 4-methyl-2-oxopentanoate + CO2  (cytosol)

13. 3-isopropylmalate dehydratase, EC 4.2.1.33
   3-Carboxy-2-hydroxy-4-methylpentanoate <-> 2-Isopropylmaleate + H2O  (cytosol)
   Genes: ERR2221254.contigs.RAST.CDS.281 or ERR2221254.contigs.RAST.CDS.280 or (ERR2221254.contigs.RAST.CDS.280 and ERR2221254.contigs.RAST.CDS.281)

14. 2-isopropylmalate hydratase, EC 4.2.1.33
   2-Isopropylmaleate + H2O <-> 3-Carboxy-3-hydroxy-4-methylpentanoate  (cytosol)
   Genes: ERR2221254.contigs.RAST.CDS.281 or ERR2221254.contigs.RAST.CDS.280 or (ERR2221254.contigs.RAST.CDS.280 and ERR2221254.contigs.RAST.CDS.281)

15. ketol-acid reductoisomerase (2,3-dihydroxy-3-methylbutanoate), EC 1.1.1.86
   (R)-2,3-Dihydroxy-3-methylbutanoate + NADP+ <-> (S)-2-Acetolactate + H+ + NADPH  (cytosol)
   Genes: ERR2221254.contigs.RAST.CDS.1238

16. 2-Acetolactate pyruvate-lyase (carboxylating), EC 2.2.1.6
   (S)-2-Acetolactate + Thiamine diphosphate <-> Hydroxy ethyl Thiamin diphosphate + Pyruvate  (cytosol)
   Genes: ERR2221254.contigs.RAST.CDS.1241 and ERR2221254.contigs.RAST.CDS.1240

17. (S)-2-Aceto-2-hydroxybutanoate pyruvate-lyase (carboxylating), EC 2.2.1.6
   2-Oxobutanoate + Hydroxy ethyl Thiamin diphosphate <-> (S)-2-Aceto-2-hydroxybutanoate + Thiamine diphosphate  (cytosol)
   Genes: ERR2221254.contigs.RAST.CDS.1241 and ERR2221254.contigs.RAST.CDS.1240

18. pyruvatethiamin diphosphate acetaldehydetransferase, EC 2.2.1.6
   H+ + Pyruvate + Thiamine diphosphate -> CO2 + Hydroxy ethyl Thiamin diphosphate  (cytosol)
   Genes: ERR2221254.contigs.RAST.CDS.1240 and ERR2221254.contigs.RAST.CDS.1241

19. (S)-2-Acetolactate isomerase, EC 5.4.99.3, 1.1.1.86
   (S)-2-Acetolactate <-> 2-Oxo-3-hydroxyisovalerate  (cytosol)
   Genes: ERR2221254.contigs.RAST.CDS.1238

20. ketol-acid reductoisomerase (2,3-dihydroxy-3-methylbutanoate), EC 1.1.1.86
   (R)-2,3-Dihydroxy-3-methylbutanoate + NADP+ <-> 2-Oxo-3-hydroxyisovalerate + H+ + NADPH  (cytosol)
   Genes: ERR2221254.contigs.RAST.CDS.1238

21. Leucine oxidation by gut bacteria
   2 H2O + 3 L-leucine -> CO2 + 2 Isocaproate + Isovalerate, 3-Methylbutanoate + 3 Ammonium  (cytosol)

22. Methylmalonyl Coenzyme A Decarboxylase, EC 4.1.1.9
   H+ + (S)-methylmalonyl-CoA(5-) -> CO2 + Propanoyl-CoA  (cytosol)
   Genes: ERR2221254.contigs.RAST.CDS.187 or ERR2221254.contigs.RAST.CDS.190

23. Valine oxidation by gut bacteria
   4 H2O + 5 L-valine -> CO2 + H+ + 6 Isobutyrate, 2-Methylpropanoate + 5 Ammonium  (cytosol)

Genes: ERR2221254.contigs.RAST.CDS.1238, ERR2221254.contigs.RAST.CDS.279, ERR2221254.contigs.RAST.CDS.1241, ERR2221254.contigs.RAST.CDS.1240, ERR2221254.contigs.RAST.CDS.1242, ERR2221254.contigs.RAST.CDS.1102, ERR2221254.contigs.RAST.CDS.283, ERR2221254.contigs.RAST.CDS.281, ERR2221254.contigs.RAST.CDS.280, ERR2221254.contigs.RAST.CDS.187, ERR2221254.contigs.RAST.CDS.190

Subsystem: Valine, leucine, and isoleucine metabolism